constrainedNodule (diCenzo-Lab/011_2023_Soybean_FBA): bja00860
Organism: an organism or community that the file does not name
8 reactions and 7 genes.
The model file names no subsystems; reactions are grouped by the subsystem or pathway that their identifiers have in BiGG, VMH, KEGG or MetaCyc, so a group may be only a fragment of its pathway.

reaction | equation | compartment | EC | gene rule | PMID
Bacteroid_ALASm | Bacteroid_gly + Bacteroid_h + Bacteroid_succoa -> Bacteroid_5aop + Bacteroid_co2 + Bacteroid_coa | cytosol | - | Bacteroid_bll1200 | -
Bacteroid_PPBNGS | 2 Bacteroid_5aop -> 2 Bacteroid_h2o + Bacteroid_h + Bacteroid_ppbng | cytosol | - | Bacteroid_blr5037 | -
Bacteroid_HMBS | Bacteroid_h2o + 4 Bacteroid_ppbng -> Bacteroid_hmbil + 4 Bacteroid_nh3 | cytosol | - | Bacteroid_blr2398 | -
Bacteroid_UPP3S | Bacteroid_hmbil -> Bacteroid_h2o + Bacteroid_uppg3 | cytosol | - | Bacteroid_bll0566 | -
Bacteroid_UPPDC1 | 4 Bacteroid_h + Bacteroid_uppg3 -> 4 Bacteroid_co2 + Bacteroid_cpppg3 | cytosol | - | Bacteroid_bll2399 | -
Bacteroid_CPPPGO | Bacteroid_cpppg3 + 2 Bacteroid_h + Bacteroid_o2 -> 2 Bacteroid_co2 + 2 Bacteroid_h2o + Bacteroid_pppg9 | cytosol | - | Bacteroid_bll2481 | -
Bacteroid_PPPGO | 3 Bacteroid_o2 + Bacteroid_pppg9 -> 3 Bacteroid_h2o2 + Bacteroid_ppp9 | cytosol | - | - | -
Bacteroid_FCLT | Bacteroid_fe2 + Bacteroid_ppp9 -> 2 Bacteroid_h + Bacteroid_pheme | cytosol | - | Bacteroid_bll7752 | -